Metabolic pathways - Defluviicoccus sp. SSA4 (part 2 of 6)
KEGG pathway dex01100
Organism: Defluviicoccus sp. SSA4 (Prokaryotes > Bacteria > Alphaproteobacteria > Defluviicoccus)
Projected from a reference pathway through KEGG orthologs, so not all of it need apply to this organism.

## Threonine biosynthesis, aspartate => homoserine => threonine (module M00018, complete in this genome)
Step 5: O-Phospho-L-homoserine <=> L-Threonine. O-Phospho-L-homoserine + H2O <=> L-Threonine + Orthophosphate (R01466, EC 4.2.3.1). Catalysed by threonine synthase: HWD60_19090.

## Trehalose biosynthesis, D-glucose-1P => trehalose (module M00565, complete in this genome)
Step 1: D-Glucose 1-phosphate <=> ADP-glucose. ATP + D-Glucose 1-phosphate <=> Diphosphate + ADP-glucose (R00948, EC 2.7.7.27). Catalysed by glucose-1-phosphate adenylyltransferase: glgC (HWD60_06575), glgC (HWD60_13500).
Step 2: ADP-glucose <=> Amylose. ADP-glucose + Amylose <=> ADP + Amylose (R02421, EC 2.4.1.21). Catalysed by starch synthase: HWD60_01975.
Step 3: Amylose <=> Starch (R02110, EC 2.4.1.18). Catalysed by 1,4-alpha-glucan branching enzyme: glgB (HWD60_06950), glgB (HWD60_15530), glgB (HWD60_15680), glgB (HWD60_16295), HWD60_18655; 1,4-alpha-glucan branching enzyme: HWD60_07945.
Step 4: Starch <=> Maltodextrin. Starch + n H2O <=> (n+1) Maltodextrin (R11261, EC 3.2.1.68). Catalysed by isoamylase: glgX (HWD60_06955), glgX (HWD60_07600), glgX (HWD60_13465).
Step 5: Maltodextrin <=> 1-alpha-D-[(1->4)-alpha-D-Glucosyl](n-1)-alpha-D-glucopyranoside (R01824, EC 5.4.99.15). Catalysed by (1->4)-alpha-D-glucan 1-alpha-D-glucosylmutase: treY (HWD60_09740).
Step 6: 1-alpha-D-[(1->4)-alpha-D-Glucosyl](n-1)-alpha-D-glucopyranoside <=> alpha,alpha-Trehalose. 1-alpha-D-[(1->4)-alpha-D-Glucosyl](n-1)-alpha-D-glucopyranoside + H2O <=> alpha,alpha-Trehalose + Maltodextrin (R11256, EC 3.2.1.141). Catalysed by maltooligosyltrehalose trehalohydrolase: treZ (HWD60_13490).

## Guanine ribonucleotide biosynthesis, IMP => GDP,GTP (module M00050, complete in this genome)
Step 1: IMP <=> Xanthosine 5'-phosphate. IMP + NAD+ + H2O <=> Xanthosine 5'-phosphate + NADH + H+ (R01130, EC 1.1.1.205). Catalysed by IMP dehydrogenase: guaB (HWD60_16240).
Step 2: Xanthosine 5'-phosphate <=> GMP. ATP + Xanthosine 5'-phosphate + Ammonia <=> AMP + Diphosphate + GMP (R01230, EC 6.3.5.2). Catalysed by GMP synthase (glutamine-hydrolysing): HWD60_09600, guaA (HWD60_16235). Alternatively: ATP + Xanthosine 5'-phosphate + L-Glutamine + H2O <=> AMP + Diphosphate + GMP + L-Glutamate (R01231, EC 6.3.5.2). Catalysed by GMP synthase (glutamine-hydrolysing): HWD60_09600, guaA.
Step 3: GMP <=> GDP. ATP + GMP <=> ADP + GDP (R00332, EC 2.7.4.8). Catalysed by guanylate kinase: gmk (HWD60_12690).
Step 4: GDP <=> GTP. ATP + GDP <=> ADP + GTP (R00330, EC 2.7.4.6). Catalysed by nucleoside-diphosphate kinase: ndk (HWD60_10975).

## Pyrimidine ribonucleotide biosynthesis, UMP => UDP/UTP,CDP/CTP (module M00052, complete in this genome)
Step 1: UMP <=> UDP. ATP + UMP <=> ADP + UDP (R00158, EC 2.7.4.22). Catalysed by uridylate kinase: HWD60_08715.
Step 2: UDP <=> UTP. ATP + UDP <=> ADP + UTP (R00156, EC 2.7.4.6). Catalysed by nucleoside-diphosphate kinase: ndk.
Step 3: UTP <=> CTP. ATP + UTP + Ammonia <=> ADP + Orthophosphate + CTP (R00571, EC 6.3.4.2). Catalysed by CTP synthase: HWD60_09365. Alternatively: ATP + UTP + L-Glutamine + H2O <=> ADP + Orthophosphate + CTP + L-Glutamate (R00573, EC 6.3.4.2). Catalysed by CTP synthase: HWD60_09365.
Step 4: CTP <=> CDP. ATP + CDP <=> ADP + CTP (R00570, EC 2.7.4.6). Catalysed by nucleoside-diphosphate kinase: ndk.

## Pantothenate biosynthesis, valine/L-aspartate => pantothenate (module M00119, complete in this genome)
Step 1: L-Valine <=> 3-Methyl-2-oxobutanoic acid. Reaction R01214 (HWD60_16915), as in step 5 of module M00019.
Step 2: 3-Methyl-2-oxobutanoic acid <=> 2-Dehydropantoate. 5,10-Methylenetetrahydrofolate + 3-Methyl-2-oxobutanoic acid + H2O <=> Tetrahydrofolate + 2-Dehydropantoate (R01226, EC 2.1.2.11). Catalysed by 3-methyl-2-oxobutanoate hydroxymethyltransferase: panB (HWD60_11720).
Step 3: 2-Dehydropantoate <=> (R)-Pantoate. (R)-Pantoate + NADP+ <=> 2-Dehydropantoate + NADPH + H+ (R02472, EC 1.1.1.169). Catalysed by 2-dehydropantoate 2-reductase: panE (HWD60_05710).
Step 4: New starting compound: L-Aspartate <=> beta-Alanine. L-Aspartate <=> beta-Alanine + CO2 (R00489, EC 4.1.1.11). Catalysed by aspartate 1-decarboxylase: HWD60_16015.
Step 5: (R)-Pantoate + beta-Alanine <=> Pantothenate. ATP + (R)-Pantoate + beta-Alanine <=> AMP + Diphosphate + Pantothenate (R02473, EC 6.3.2.1). Catalysed by pantoate--beta-alanine ligase: HWD60_11725.

## Coenzyme A biosynthesis, pantothenate => CoA (module M00120, complete in this genome)
Step 1: Pantothenate <=> D-4'-Phosphopantothenate. ATP + Pantothenate <=> ADP + D-4'-Phosphopantothenate (R03018, EC 2.7.1.33). Catalysed by type III pantothenate kinase: HWD60_09665.
Step 2: D-4'-Phosphopantothenate <=> (R)-4'-Phosphopantothenoyl-L-cysteine. CTP + D-4'-Phosphopantothenate + L-Cysteine <=> CMP + Diphosphate + (R)-4'-Phosphopantothenoyl-L-cysteine (R04231, EC 6.3.2.5). Catalysed by phosphopantothenoylcysteine decarboxylase / phosphopantothenate---cysteine ligase: coaBC (HWD60_13870).
Step 3: (R)-4'-Phosphopantothenoyl-L-cysteine <=> Pantetheine 4'-phosphate. (R)-4'-Phosphopantothenoyl-L-cysteine <=> Pantetheine 4'-phosphate + CO2 (R03269, EC 4.1.1.36). Catalysed by phosphopantothenoylcysteine decarboxylase / phosphopantothenate---cysteine ligase: coaBC.
Step 4: Pantetheine 4'-phosphate <=> Dephospho-CoA. ATP + Pantetheine 4'-phosphate <=> Diphosphate + Dephospho-CoA (R03035, EC 2.7.7.3). Catalysed by pantetheine-phosphate adenylyltransferase: coaD (HWD60_00770).
Step 5: Dephospho-CoA <=> CoA. ATP + Dephospho-CoA <=> ADP + CoA (R00130, EC 2.7.1.24). Catalysed by dephospho-CoA kinase: coaE (HWD60_17920).

## Leucine biosynthesis, 2-oxoisovalerate => 2-oxoisocaproate (module M00432, complete in this genome)
Step 1: 3-Methyl-2-oxobutanoic acid + Acetyl-CoA <=> alpha-Isopropylmalate. alpha-Isopropylmalate + CoA <=> Acetyl-CoA + 3-Methyl-2-oxobutanoic acid + H2O (R01213, EC 2.3.3.13). Catalysed by 2-isopropylmalate synthase: HWD60_03805, HWD60_11675.
Step 2: alpha-Isopropylmalate => (2R,3S)-3-Isopropylmalate. alpha-Isopropylmalate <=> 2-Isopropylmaleate + H2O (R03968, EC 4.2.1.33). Catalysed by 3-isopropylmalate dehydratase: leuC (HWD60_07195). Then: (2R,3S)-3-Isopropylmalate <=> 2-Isopropylmaleate + H2O (R04001, EC 4.2.1.33). Catalysed by 3-isopropylmalate dehydratase: leuC.
Step 3: (2R,3S)-3-Isopropylmalate <=> 4-Methyl-2-oxopentanoate. (2R,3S)-3-Isopropylmalate + NAD+ <=> (2S)-2-Isopropyl-3-oxosuccinate + NADH + H+ (R04426, EC 1.1.1.85). Catalysed by 3-isopropylmalate dehydrogenase: leuB (HWD60_07200). Then: 4-Methyl-2-oxopentanoate + CO2 <=> (2S)-2-Isopropyl-3-oxosuccinate (R01652). Non-enzymatic.

## Pyruvate oxidation, pyruvate => acetyl-CoA (module M00307, complete in this genome)
Step 1: Pyruvate + Thiamin diphosphate => 2-(alpha-Hydroxyethyl)thiamine diphosphate. Pyruvate + Thiamin diphosphate <=> 2-(alpha-Hydroxyethyl)thiamine diphosphate + CO2 (R00014, EC 1.2.4.1, 2.2.1.6). Catalysed by pyruvate dehydrogenase E1 component subunit alpha: pdhA (HWD60_08175); acetolactate synthase I/II/III large subunit: alsS, HWD60_17295; acetolactate synthase I/III small subunit: ilvN.
Step 2: 2-(alpha-Hydroxyethyl)thiamine diphosphate + Enzyme N6-(lipoyl)lysine <=> [Dihydrolipoyllysine-residue acetyltransferase] S-acetyldihydrolipoyllysine + Thiamin diphosphate (R03270, EC 1.2.4.1). Catalysed by pyruvate dehydrogenase E1 component subunit alpha: pdhA.
Step 3: [Dihydrolipoyllysine-residue acetyltransferase] S-acetyldihydrolipoyllysine => Acetyl-CoA + Enzyme N6-(dihydrolipoyl)lysine. Reaction R02569. No gene is listed for this step.
* Alternative to steps 1-3: Pyruvate <=> Acetyl-CoA. Pyruvate + CoA + NAD+ <=> Acetyl-CoA + CO2 + NADH + H+ (R00209, EC 1.2.1.104). Catalysed by pyruvate dehydrogenase E1 component subunit alpha: pdhA; dihydrolipoyl dehydrogenase: HWD60_07445, lpdA. Alternatively: 2 Reduced ferredoxin + Acetyl-CoA + CO2 + 2 H+ <=> 2 Oxidized ferredoxin + Pyruvate + CoA (R01196, EC 1.2.7.1, 1.2.7.11). Catalysed by 2-oxoglutarate/2-oxoacid ferredoxin oxidoreductase subunit alpha: HWD60_05465, HWD60_18425; 2-oxoglutarate/2-oxoacid ferredoxin oxidoreductase subunit beta: HWD60_05470, HWD60_18420; pyruvate-ferredoxin/flavodoxin oxidoreductase: nifJ (HWD60_06705). Alternatively: Pyruvate + CoA + Oxidized flavodoxin <=> Acetyl-CoA + CO2 + Reduced flavodoxin (R10866, EC 1.2.8.1). Catalysed by pyruvate-ferredoxin/flavodoxin oxidoreductase: nifJ.
Step 4: Enzyme N6-(dihydrolipoyl)lysine <=> Enzyme N6-(lipoyl)lysine. Reaction R07618 (HWD60_07445, lpdA), as in step 6 of module M00009.

## dTDP-L-Rha biosynthesis, Glc-1P => dTDP-L-Rha (module M00793, complete in this genome)
Step 1: D-Glucose 1-phosphate <=> dTDP-glucose. dTTP + D-Glucose 1-phosphate <=> Diphosphate + dTDP-glucose (R02328, EC 2.7.7.24). Catalysed by glucose-1-phosphate thymidylyltransferase: rfbA (HWD60_07555).
Step 2: dTDP-glucose <=> dTDP-4-oxo-6-deoxy-D-glucose. dTDP-glucose <=> dTDP-4-oxo-6-deoxy-D-glucose + H2O (R06513, EC 4.2.1.46). Catalysed by dTDP-glucose 4,6-dehydratase: rfbB (HWD60_07545).
Step 3: dTDP-4-oxo-6-deoxy-D-glucose <=> dTDP-4-dehydro-beta-L-rhamnose (R06514, EC 5.1.3.13). Catalysed by dTDP-4-dehydrorhamnose 3,5-epimerase: rfbC (HWD60_07540).
Step 4: dTDP-4-dehydro-beta-L-rhamnose <=> dTDP-L-rhamnose. dTDP-L-rhamnose + NADP+ <=> dTDP-4-dehydro-beta-L-rhamnose + NADPH + H+ (R02777, EC 1.1.1.133). Catalysed by dTDP-4-dehydrorhamnose reductase: rfbD (HWD60_07550).

## Lipoic acid biosynthesis, plants and bacteria, octanoyl-ACP => dihydrolipoyl-E2/H (module M00881, complete in this genome)
Step 1: Octanoyl-[acp] <=> [Lipoyl-carrier protein E2]-N6-octanoyl-L-lysine. Octanoyl-[acp] + Lipoyl-carrier protein E2 <=> [Lipoyl-carrier protein E2]-N6-octanoyl-L-lysine + Acyl-carrier protein (R12427, EC 2.3.1.181). Catalysed by lipoyl(octanoyl) transferase: lipB (HWD60_13720).
Step 2: [Lipoyl-carrier protein E2]-N6-octanoyl-L-lysine <=> Enzyme N6-(dihydrolipoyl)lysine. [Lipoyl-carrier protein E2]-N6-octanoyl-L-lysine + [Fe-S] cluster scaffold protein carrying a [4Fe-4S]2+ cluster + 2 S-Adenosyl-L-methionine + 2 Reduced [2Fe-2S] ferredoxin + 8 H+ <=> Enzyme N6-(dihydrolipoyl)lysine + [Fe-S] cluster scaffold protein + 2 Hydrogen sulfide + 4 Fe2+ + 2 L-Methionine + 2 5'-Deoxyadenosine + 2 Oxidized [2Fe-2S] ferredoxin (R12423, EC 2.8.1.8). Catalysed by lipoyl synthase: lipA (HWD60_10665).
Step 3: From the substrate of step 1: Octanoyl-[acp] <=> [Glycine cleavage system H]-N6-octanoyl-L-lysine. Octanoyl-[acp] + Glycine cleavage system H <=> [Glycine cleavage system H]-N6-octanoyl-L-lysine + Acyl-carrier protein (R12428, EC 2.3.1.181). Catalysed by lipoyl(octanoyl) transferase: lipB.
Step 4: [Glycine cleavage system H]-N6-octanoyl-L-lysine <=> Dihydrolipoylprotein. [Glycine cleavage system H]-N6-octanoyl-L-lysine + [Fe-S] cluster scaffold protein carrying a [4Fe-4S]2+ cluster + 2 S-Adenosyl-L-methionine + 2 Reduced [2Fe-2S] ferredoxin + 8 H+ <=> Dihydrolipoylprotein + [Fe-S] cluster scaffold protein + 2 Hydrogen sulfide + 4 Fe2+ + 2 L-Methionine + 2 5'-Deoxyadenosine + 2 Oxidized [2Fe-2S] ferredoxin (R12424, EC 2.8.1.8). Catalysed by lipoyl synthase: lipA.

## UDP-GlcNAc biosynthesis, prokaryotes, Fru-6P => UDP-GlcNAc (module M00909, complete in this genome)
Step 1: D-Fructose 6-phosphate <=> D-Glucosamine 6-phosphate. L-Glutamine + D-Fructose 6-phosphate <=> L-Glutamate + D-Glucosamine 6-phosphate (R00768, EC 2.6.1.16). Catalysed by glutamine---fructose-6-phosphate transaminase (isomerizing): glmS (HWD60_14715).
Step 2: D-Glucosamine 6-phosphate <=> alpha-D-Glucosamine 1-phosphate. alpha-D-Glucosamine 1-phosphate <=> D-Glucosamine 6-phosphate (R02060, EC 5.4.2.10). Catalysed by phosphoglucosamine mutase: HWD60_08815.
Step 3: alpha-D-Glucosamine 1-phosphate <=> N-Acetyl-alpha-D-glucosamine 1-phosphate. Acetyl-CoA + alpha-D-Glucosamine 1-phosphate <=> CoA + N-Acetyl-alpha-D-glucosamine 1-phosphate (R05332, EC 2.3.1.157). Catalysed by bifunctional UDP-N-acetylglucosamine pyrophosphorylase / glucosamine-1-phosphate N-acetyltransferase: glmU (HWD60_14720).
Step 4: N-Acetyl-alpha-D-glucosamine 1-phosphate <=> UDP-N-acetyl-alpha-D-glucosamine. UTP + N-Acetyl-alpha-D-glucosamine 1-phosphate <=> Diphosphate + UDP-N-acetyl-alpha-D-glucosamine (R00416, EC 2.7.7.23). Catalysed by bifunctional UDP-N-acetylglucosamine pyrophosphorylase / glucosamine-1-phosphate N-acetyltransferase: glmU.

## Proline biosynthesis, glutamate => proline (module M00015, complete in this genome)
Step 1: L-Glutamate <=> L-Glutamyl 5-phosphate. ATP + L-Glutamate <=> ADP + L-Glutamyl 5-phosphate (R00239, EC 2.7.2.11). Catalysed by glutamate 5-kinase: HWD60_07710.
Step 2: L-Glutamyl 5-phosphate <=> L-Glutamate 5-semialdehyde. L-Glutamate 5-semialdehyde + Orthophosphate + NADP+ <=> L-Glutamyl 5-phosphate + NADPH + H+ (R03313, EC 1.2.1.41). Catalysed by glutamate-5-semialdehyde dehydrogenase: HWD60_07715.
Step 3: L-Glutamate 5-semialdehyde <=> (S)-1-Pyrroline-5-carboxylate. L-Glutamate 5-semialdehyde <=> (S)-1-Pyrroline-5-carboxylate + H2O (R03314). Non-enzymatic.
Step 4: (S)-1-Pyrroline-5-carboxylate <=> L-Proline. L-Proline + NADP+ <=> (S)-1-Pyrroline-5-carboxylate + NADPH + H+ (R01251, EC 1.5.1.2). Catalysed by pyrroline-5-carboxylate reductase: HWD60_20050.

## UDP-Glc biosynthesis, Glc => UDP-Glc (module M00549, complete in this genome)
Step 1: alpha-D-Glucose <=> alpha-D-Glucose 6-phosphate. Reaction R01786 (glk), as in step 1 of module M00001.
Step 2: alpha-D-Glucose 6-phosphate <=> D-Glucose 1-phosphate. D-Glucose 1-phosphate <=> alpha-D-Glucose 6-phosphate (R00959, EC 5.4.2.2). Catalysed by phosphoglucomutase: HWD60_08610.
Step 3: D-Glucose 1-phosphate <=> UDP-glucose. UTP + D-Glucose 1-phosphate <=> Diphosphate + UDP-glucose (R00289, EC 2.7.7.9). Catalysed by UTP--glucose-1-phosphate uridylyltransferase: galU (HWD60_08575).

## Phosphatidylcholine (PC) biosynthesis, PE => PC (module M00091, complete in this genome)
Step 1: Phosphatidylethanolamine <=> Phosphatidyl-N-methylethanolamine. S-Adenosyl-L-methionine + Phosphatidylethanolamine <=> S-Adenosyl-L-homocysteine + Phosphatidyl-N-methylethanolamine (R02056, EC 2.1.1.17). Catalysed by phosphatidylethanolamine/phosphatidyl-N-methylethanolamine N-methyltransferase: HWD60_15510, HWD60_19490.
Step 2: Phosphatidyl-N-methylethanolamine <=> Phosphatidyl-N-dimethylethanolamine. S-Adenosyl-L-methionine + Phosphatidyl-N-methylethanolamine <=> S-Adenosyl-L-homocysteine + Phosphatidyl-N-dimethylethanolamine (R03424, EC 2.1.1.71). Catalysed by phosphatidylethanolamine/phosphatidyl-N-methylethanolamine N-methyltransferase: HWD60_15510, HWD60_19490.
Step 3: Phosphatidyl-N-dimethylethanolamine <=> Phosphatidylcholine. S-Adenosyl-L-methionine + Phosphatidyl-N-dimethylethanolamine <=> S-Adenosyl-L-homocysteine + Phosphatidylcholine (R01320, EC 2.1.1.71). Catalysed by phosphatidylethanolamine/phosphatidyl-N-methylethanolamine N-methyltransferase: HWD60_15510, HWD60_19490.

## Phosphatidylethanolamine (PE) biosynthesis, PA => PS => PE (module M00093, complete in this genome)
Step 1: Phosphatidate <=> CDP-diacylglycerol. CTP + Phosphatidate <=> Diphosphate + CDP-diacylglycerol (R01799, EC 2.7.7.41). Catalysed by phosphatidate cytidylyltransferase: HWD60_08700.
Step 2: CDP-diacylglycerol <=> Phosphatidylserine. CDP-diacylglycerol + L-Serine <=> CMP + Phosphatidylserine (R01800, EC 2.7.8.8). Catalysed by CDP-diacylglycerol---serine O-phosphatidyltransferase: HWD60_04985.
Step 3: Phosphatidylserine <=> Phosphatidylethanolamine. Phosphatidylserine <=> Phosphatidylethanolamine + CO2 (R02055, EC 4.1.1.65). Catalysed by phosphatidylserine decarboxylase: HWD60_04980.

## GDP-Man biosynthesis, Fru-6P => GDP-Man (module M01000, complete in this genome)
Step 1: D-Fructose 6-phosphate <=> D-Mannose 6-phosphate. D-Mannose 6-phosphate <=> D-Fructose 6-phosphate (R00772, EC 5.3.1.8). Catalysed by mannose-1-phosphate guanylyltransferase / mannose-6-phosphate isomerase: HWD60_19050.
Step 2: D-Mannose 6-phosphate <=> D-Mannose 1-phosphate (R01818, EC 5.4.2.8). Catalysed by phosphomannomutase: HWD60_08580.
Step 3: D-Mannose 1-phosphate <=> GDP-mannose. GTP + D-Mannose 1-phosphate <=> Diphosphate + GDP-mannose (R00885, EC 2.7.7.13). Catalysed by mannose-1-phosphate guanylyltransferase / mannose-6-phosphate isomerase: HWD60_19050.

## Cysteine biosynthesis, serine => cysteine (module M00021, complete in this genome)
Step 1: L-Serine <=> O-Acetyl-L-serine. L-Serine + Acetyl-CoA <=> O-Acetyl-L-serine + CoA (R00586, EC 2.3.1.30). Catalysed by serine O-acetyltransferase: cysE (HWD60_09400).
Step 2: O-Acetyl-L-serine + Hydrogen sulfide <=> L-Cysteine. O-Acetyl-L-serine + Hydrogen sulfide <=> L-Cysteine + Acetate (R00897, EC 2.5.1.47). Catalysed by cysteine synthase: HWD60_05995, cysK (HWD60_13855), HWD60_15085.

## Glutathione biosynthesis, glutamate => glutathione (module M00118, complete in this genome)
Step 1: L-Glutamate <=> gamma-L-Glutamyl-L-cysteine. ATP + L-Glutamate + L-Cysteine <=> ADP + Orthophosphate + gamma-L-Glutamyl-L-cysteine (R00894, EC 6.3.2.2). Catalysed by glutamate---cysteine ligase: HWD60_10615.
Step 2: gamma-L-Glutamyl-L-cysteine <=> Glutathione. ATP + gamma-L-Glutamyl-L-cysteine + Glycine <=> ADP + Orthophosphate + Glutathione (R00497, EC 6.3.2.3). Catalysed by glutathione synthase: gshB (HWD60_16450).

## CAM (Crassulacean acid metabolism), light (module M00169, complete in this genome)
Step 1: (S)-Malate <=> Pyruvate + CO2. (S)-Malate + NADP+ <=> Pyruvate + CO2 + NADPH + H+ (R00216, EC 1.1.1.40). Catalysed by malate dehydrogenase (oxaloacetate-decarboxylating)(NADP+): HWD60_16055, HWD60_18805.
Step 2: Pyruvate <=> Phosphoenolpyruvate. ATP + Pyruvate + Orthophosphate <=> AMP + Phosphoenolpyruvate + Diphosphate (R00206, EC 2.7.9.1). Catalysed by pyruvate, orthophosphate dikinase: HWD60_11510.

## Proline degradation, proline => glutamate (module M00970, complete in this genome)
Step 1: L-Proline <=> (S)-1-Pyrroline-5-carboxylate. L-Proline + Quinone <=> (S)-1-Pyrroline-5-carboxylate + Hydroquinone (R01253, EC 1.5.5.2). Catalysed by RHH-type transcriptional regulator, proline utilization regulon repressor / proline dehydrogenase / delta 1-pyrroline-5-carboxylate dehydrogenase: putA (HWD60_16670).
Step 2: (S)-1-Pyrroline-5-carboxylate <=> L-Glutamate 5-semialdehyde. L-Glutamate 5-semialdehyde <=> (S)-1-Pyrroline-5-carboxylate + H2O (R03314). Non-enzymatic.
Step 3: L-Glutamate 5-semialdehyde <=> L-Glutamate. L-Glutamate 5-semialdehyde + NADP+ + H2O <=> L-Glutamate + NADPH + H+ (R13148, EC 1.2.1.88). Catalysed by RHH-type transcriptional regulator, proline utilization regulon repressor / proline dehydrogenase / delta 1-pyrroline-5-carboxylate dehydrogenase: putA.

## UDP-GlcA/GalA biosynthesis, UDP-Glc => UDP-GlcA => UDP-GalA (module M00999, complete in this genome)
Step 1: UDP-glucose <=> UDP-glucuronate. UDP-glucose + H2O + 2 NAD+ <=> UDP-glucuronate + 2 NADH + 2 H+ (R00286, EC 1.1.1.22). Catalysed by UDPglucose 6-dehydrogenase: HWD60_08505.
Step 2: UDP-glucuronate <=> UDP-D-galacturonate (R01385, EC 5.1.3.6). Catalysed by UDP-glucuronate 4-epimerase: HWD60_10560.

## UDP-Galf biosynthesis, UDP-Glc => UDP-Galf (module M01004, complete in this genome)
Step 1: UDP-glucose <=> UDP-alpha-D-galactose (R00291, EC 5.1.3.2). Catalysed by UDP-glucose 4-epimerase: galE (HWD60_01965), HWD60_19420.
Step 2: UDP-alpha-D-galactose <=> UDP-alpha-D-galactofuranose (R00505, EC 5.4.99.9). Catalysed by UDP-galactopyranose mutase: HWD60_19415.

## 3-Hydroxypropionate bi-cycle (module M00376, partly present)
Step 1: Acetyl-CoA <=> Malonyl-CoA. ATP + Acetyl-CoA + HCO3- <=> ADP + Orthophosphate + Malonyl-CoA (R00742, EC 6.4.1.2). Catalysed by acetyl-CoA carboxylase carboxyl transferase subunit alpha: HWD60_03985; acetyl-CoA carboxylase carboxyl transferase subunit beta: HWD60_06135; acetyl-CoA carboxylase biotin carboxyl carrier protein: HWD60_06435.
Step 2: Malonyl-CoA <=> 3-Oxopropanoate. Reaction R00740. No gene is listed for this step.
Step 3: 3-Oxopropanoate <=> 3-Hydroxypropanoate. 3-Hydroxypropanoate + NADP+ <=> 3-Oxopropanoate + NADPH + H+ (R09289, EC 1.1.1.-). Catalysed by 3-hydroxypropanoate dehydrogenase: HWD60_04515.
Step 4: 3-Hydroxypropanoate <=> 3-Hydroxypropionyl-CoA. Reaction R09286. No gene is listed for this step.
Step 5: 3-Hydroxypropionyl-CoA <=> Propenoyl-CoA. 3-Hydroxypropionyl-CoA <=> Propenoyl-CoA + H2O (R03045, EC 4.2.1.17). Catalysed by enoyl-CoA hydratase: HWD60_13890.
Step 6: Propenoyl-CoA <=> Propanoyl-CoA. Propanoyl-CoA + NADP+ <=> Propenoyl-CoA + NADPH + H+ (R00919, EC 1.3.1.-). Catalysed by acrylyl-CoA reductase (NADPH): HWD60_15890.
Step 7: Propanoyl-CoA <=> (S)-Methylmalonyl-CoA. ATP + Propanoyl-CoA + HCO3- <=> ADP + Orthophosphate + (S)-Methylmalonyl-CoA (R01859, EC 6.4.1.3). Catalysed by propionyl-CoA carboxylase beta subunit: HWD60_07275.
Step 8: (S)-Methylmalonyl-CoA <=> (R)-Methylmalonyl-CoA. (R)-Methylmalonyl-CoA <=> (S)-Methylmalonyl-CoA (R02765, EC 5.1.99.1). Catalysed by methylmalonyl-CoA/ethylmalonyl-CoA epimerase: mce (HWD60_09655).
Step 9: (R)-Methylmalonyl-CoA <=> Succinyl-CoA (R00833, EC 5.4.99.2). Catalysed by methylmalonyl-CoA mutase: HWD60_18535, scpA (HWD60_18540).
Step 10: Succinyl-CoA <=> Succinate. Reaction R00406. No gene is listed for this step.
Step 11: Succinate <=> Fumarate. Reaction R02164 (HWD60_18985, HWD60_18990, sdhC, sdhD, HWD60_12620, HWD60_12625), as in step 8 of module M00009.
Step 12: Fumarate <=> (S)-Malate. Reaction R01082 (HWD60_18030, fumC), as in step 9 of module M00009.
Step 13: (S)-Malate <=> L-Malyl-CoA. Reaction R00406. No gene is listed for this step.
Step 14: L-Malyl-CoA <=> Acetyl-CoA + Glyoxylate (R00473, EC 4.1.3.24). Catalysed by malyl-CoA/(S)-citramalyl-CoA lyase: HWD60_03940.
Step 15: From the product of step 6: Propanoyl-CoA <=> L-erythro-3-Methylmalyl-CoA. Propanoyl-CoA + Glyoxylate <=> L-erythro-3-Methylmalyl-CoA (R00934, EC 4.1.3.24). Catalysed by malyl-CoA/(S)-citramalyl-CoA lyase: HWD60_03940.
Step 16: L-erythro-3-Methylmalyl-CoA <=> 2-Methylfumaryl-CoA. L-erythro-3-Methylmalyl-CoA <=> 2-Methylfumaryl-CoA + H2O (R05076, EC 4.2.1.148). Catalysed by 2-methylfumaryl-CoA hydratase: HWD60_03945.
Step 17: 2-Methylfumaryl-CoA <=> 3-Methylfumaryl-CoA. Reaction R09283. No gene is listed for this step.
Step 18: 3-Methylfumaryl-CoA <=> (3S)-Citramalyl-CoA. 3-Methylfumaryl-CoA + H2O <=> (3S)-Citramalyl-CoA (R09282, EC 4.2.1.153). Catalysed by 3-methylfumaryl-CoA hydratase: HWD60_12840.
Step 19: (3S)-Citramalyl-CoA <=> Acetyl-CoA + Pyruvate (R00237, EC 4.1.3.25). Catalysed by malyl-CoA/(S)-citramalyl-CoA lyase: HWD60_03940.

## Ethylmalonyl pathway (module M00373, partly present)
Step 1: Acetyl-CoA <=> Acetoacetyl-CoA. 2 Acetyl-CoA <=> CoA + Acetoacetyl-CoA (R00238, EC 2.3.1.9). Catalysed by acetyl-CoA C-acetyltransferase: HWD60_06795, HWD60_10060.
Step 2: Acetoacetyl-CoA <=> (R)-3-Hydroxybutanoyl-CoA. (R)-3-Hydroxybutanoyl-CoA + NADP+ <=> Acetoacetyl-CoA + NADPH + H+ (R01977, EC 1.1.1.36). Catalysed by acetoacetyl-CoA reductase: phbB (HWD60_13130).
Step 3: (R)-3-Hydroxybutanoyl-CoA <=> Crotonoyl-CoA. (R)-3-Hydroxybutanoyl-CoA <=> Crotonoyl-CoA + H2O (R03027, EC 4.2.1.55). Catalysed by 3-hydroxybutyryl-CoA dehydratase: HWD60_18335.
Step 4: Crotonoyl-CoA <=> (2S)-Ethylmalonyl-CoA. (2S)-Ethylmalonyl-CoA + NADP+ <=> Crotonoyl-CoA + CO2 + NADPH + H+ (R09291, EC 1.3.1.85). Catalysed by crotonyl-CoA carboxylase/reductase: ccrA (HWD60_01570).
Step 5: (2S)-Ethylmalonyl-CoA <=> (2R)-Ethylmalonyl-CoA (R09979, EC 5.1.99.1). Catalysed by methylmalonyl-CoA/ethylmalonyl-CoA epimerase: mce.
Step 6: (2R)-Ethylmalonyl-CoA <=> (2S)-Methylsuccinyl-CoA (R09292, EC 5.4.99.63). Catalysed by ethylmalonyl-CoA mutase: HWD60_01565.
Step 7: (2S)-Methylsuccinyl-CoA <=> 2-Methylfumaryl-CoA. (2S)-Methylsuccinyl-CoA + Electron-transferring flavoprotein <=> 2-Methylfumaryl-CoA + Reduced electron-transferring flavoprotein (R09293, EC 1.3.8.12). Catalysed by (2S)-methylsuccinyl-CoA dehydrogenase: HWD60_01575.
Step 8: 2-Methylfumaryl-CoA <=> L-erythro-3-Methylmalyl-CoA. Reaction R05076 (HWD60_03945), as in step 16 of module M00376.
Step 9: L-erythro-3-Methylmalyl-CoA <=> Propanoyl-CoA + Glyoxylate. Reaction R00934 (HWD60_03940), as in step 15 of module M00376.
Step 10: Glyoxylate <=> L-Malyl-CoA. Reaction R00473 (HWD60_03940), as in step 14 of module M00376.
Step 11: L-Malyl-CoA <=> (S)-Malate. Reaction R10612. No gene is listed for this step.
Step 12: From the product of step 9: Propanoyl-CoA <=> (S)-Methylmalonyl-CoA. Reaction R01859 (HWD60_07275), as in step 7 of module M00376.
Step 13: (S)-Methylmalonyl-CoA <=> (R)-Methylmalonyl-CoA. Reaction R02765 (mce), as in step 8 of module M00376.
Step 14: (R)-Methylmalonyl-CoA <=> Succinyl-CoA. Reaction R00833 (HWD60_18535, scpA), as in step 9 of module M00376.

## Heme biosynthesis, plants and bacteria, glutamate => heme (module M00121, partly present)
Step 1: L-Glutamate <=> L-Glutamyl-tRNA(Glu). tRNA(Glu) + L-Glutamate + ATP <=> L-Glutamyl-tRNA(Glu) + Diphosphate + AMP (R05578, EC 6.1.1.17). Catalysed by glutamyl-tRNA synthetase: HWD60_08660.
Step 2: L-Glutamyl-tRNA(Glu) <=> (S)-4-Amino-5-oxopentanoate. L-Glutamyl-tRNA(Glu) + NADPH + H+ <=> (S)-4-Amino-5-oxopentanoate + tRNA(Glu) + NADP+ (R04109, EC 1.2.1.70). Catalysed by glutamyl-tRNA reductase: HWD60_18230.
Step 3: (S)-4-Amino-5-oxopentanoate <=> 5-Aminolevulinate. Reaction R02272. No gene is listed for this step.
Step 4: 5-Aminolevulinate <=> Porphobilinogen. 2 5-Aminolevulinate <=> Porphobilinogen + 2 H2O (R00036, EC 4.2.1.24). Catalysed by porphobilinogen synthase: hemB (HWD60_12330).
Step 5: Porphobilinogen <=> Hydroxymethylbilane. 4 Porphobilinogen + H2O <=> Hydroxymethylbilane + 4 Ammonia (R00084, EC 2.5.1.61). Catalysed by hydroxymethylbilane synthase: hemC (HWD60_14640).
Step 6: Hydroxymethylbilane <=> Uroporphyrinogen III. Hydroxymethylbilane <=> Uroporphyrinogen III + H2O (R03165, EC 4.2.1.75). Catalysed by uroporphyrinogen-III synthase: HWD60_14635.
Step 7: Uroporphyrinogen III <=> Coproporphyrinogen III. Uroporphyrinogen III <=> Coproporphyrinogen III + 4 CO2 (R03197, EC 4.1.1.37). Catalysed by uroporphyrinogen decarboxylase: HWD60_17905.
Step 8: Coproporphyrinogen III <=> Protoporphyrinogen IX. Coproporphyrinogen III + Oxygen <=> Protoporphyrinogen IX + 2 CO2 + 2 H2O (R03220, EC 1.3.3.3). Catalysed by coproporphyrinogen III oxidase: hemF (HWD60_16495). Alternatively: Coproporphyrinogen III + 2 S-Adenosyl-L-methionine <=> Protoporphyrinogen IX + 2 CO2 + 2 L-Methionine + 2 5'-Deoxyadenosine (R06895, EC 1.3.98.3). Catalysed by oxygen-independent coproporphyrinogen III oxidase: hemN (HWD60_09815).
Step 9: Protoporphyrinogen IX <=> Protoporphyrin. Protoporphyrinogen IX + 3 Acceptor <=> Protoporphyrin + 3 Reduced acceptor (R12605, EC 1.3.99.-). Catalysed by protoporphyrinogen IX oxidase: hemJ (HWD60_17895).
Step 10: Protoporphyrin <=> Heme. Protoporphyrin + Fe2+ <=> Heme + 2 H+ (R00310, EC 4.98.1.1). Catalysed by protoporphyrin/coproporphyrin ferrochelatase: hemH (HWD60_17900).

## Reductive pentose phosphate cycle (Calvin cycle) (module M00165, partly present)
Step 1: CO2 + D-Ribulose 1,5-bisphosphate <=> 3-Phospho-D-glycerate. Reaction R00024. No gene is listed for this step.
Step 2: 3-Phospho-D-glycerate <=> 3-Phospho-D-glyceroyl phosphate. Reaction R01512 (HWD60_07130), as in step 7 of module M00001.
Step 3: 3-Phospho-D-glyceroyl phosphate <=> D-Glyceraldehyde 3-phosphate. Reaction R01061 (gap), as in step 6 of module M00001.
Step 4: D-Glyceraldehyde 3-phosphate <=> Glycerone phosphate. Reaction R01015 (HWD60_09375), as in step 5 of module M00001.
Step 5: D-Glyceraldehyde 3-phosphate + Glycerone phosphate <=> D-Fructose 1,6-bisphosphate. Reaction R01068 (fbaA, HWD60_11765), as in step 4 of module M00001.
Step 6: D-Fructose 1,6-bisphosphate <=> D-Fructose 6-phosphate. Reaction R00762 (HWD60_15645), as in step 8 of module M00003.
Step 7: D-Fructose 6-phosphate + D-Glyceraldehyde 3-phosphate <=> D-Erythrose 4-phosphate + D-Xylulose 5-phosphate (R01067, EC 2.2.1.1). Catalysed by transketolase: tkt (HWD60_15495).
Step 8: D-Erythrose 4-phosphate + Glycerone phosphate <=> Sedoheptulose 1,7-bisphosphate. Sedoheptulose 1,7-bisphosphate <=> Glycerone phosphate + D-Erythrose 4-phosphate (R01829, EC 4.1.2.13). Catalysed by fructose-bisphosphate aldolase, class II: fbaA; fructose-bisphosphate aldolase, class I: HWD60_11765.
Step 9: From the product of step 7: D-Erythrose 4-phosphate + D-Fructose 6-phosphate <=> Sedoheptulose 7-phosphate + D-Glyceraldehyde 3-phosphate. Reaction R08575. No gene is listed for this step.
Step 10: From the product of step 8: Sedoheptulose 1,7-bisphosphate <=> Sedoheptulose 7-phosphate. Reaction R01845. No gene is listed for this step.
Step 11: Sedoheptulose 7-phosphate + D-Glyceraldehyde 3-phosphate <=> D-Ribose 5-phosphate + D-Xylulose 5-phosphate (R01641, EC 2.2.1.1). Catalysed by transketolase: tkt.
Step 12: D-Ribose 5-phosphate <=> D-Ribulose 5-phosphate. Reaction R01056. No gene is listed for this step.
Step 13: From the product of step 11: D-Xylulose 5-phosphate <=> D-Ribulose 5-phosphate. D-Ribulose 5-phosphate <=> D-Xylulose 5-phosphate (R01529, EC 5.1.3.1). Catalysed by ribulose-phosphate 3-epimerase: HWD60_09630.
Step 14: D-Ribulose 5-phosphate <=> D-Ribulose 1,5-bisphosphate. ATP + D-Ribulose 5-phosphate <=> ADP + D-Ribulose 1,5-bisphosphate (R01523, EC 2.7.1.19). Catalysed by phosphoribulokinase: HWD60_15500.

## Histidine biosynthesis, PRPP => histidine (module M00026, partly present)
Step 1: 5-Phospho-alpha-D-ribose 1-diphosphate <=> 1-(5-Phospho-D-ribosyl)-ATP. 1-(5-Phospho-D-ribosyl)-ATP + Diphosphate <=> ATP + 5-Phospho-alpha-D-ribose 1-diphosphate (R01071, EC 2.4.2.17). Catalysed by ATP phosphoribosyltransferase regulatory subunit: HWD60_01525.
Step 2: 1-(5-Phospho-D-ribosyl)-ATP <=> Phosphoribosyl-AMP. 1-(5-Phospho-D-ribosyl)-ATP + H2O <=> Phosphoribosyl-AMP + Diphosphate (R04035, EC 3.6.1.31). Catalysed by phosphoribosyl-ATP pyrophosphohydrolase: HWD60_04475.
Step 3: Phosphoribosyl-AMP <=> 5-(5-Phospho-D-ribosylaminoformimino)-1-(5-phosphoribosyl)-imidazole-4-carboxamide. Phosphoribosyl-AMP + H2O <=> 5-(5-Phospho-D-ribosylaminoformimino)-1-(5-phosphoribosyl)-imidazole-4-carboxamide (R04037, EC 3.5.4.19). Catalysed by phosphoribosyl-AMP cyclohydrolase: hisI (HWD60_12215).
Step 4: 5-(5-Phospho-D-ribosylaminoformimino)-1-(5-phosphoribosyl)-imidazole-4-carboxamide <=> N-(5'-Phospho-D-1'-ribulosylformimino)-5-amino-1-(5''-phospho-D-ribosyl)-4-imidazolecarboxamide. Reaction R04640. No gene is listed for this step.
Step 5: N-(5'-Phospho-D-1'-ribulosylformimino)-5-amino-1-(5''-phospho-D-ribosyl)-4-imidazolecarboxamide <=> D-erythro-1-(Imidazol-4-yl)glycerol 3-phosphate. N-(5'-Phospho-D-1'-ribulosylformimino)-5-amino-1-(5''-phospho-D-ribosyl)-4-imidazolecarboxamide + L-Glutamine <=> D-erythro-1-(Imidazol-4-yl)glycerol 3-phosphate + 1-(5'-Phosphoribosyl)-5-amino-4-imidazolecarboxamide + L-Glutamate (R04558, EC 4.3.2.10). Catalysed by imidazole glycerol-phosphate synthase subunit HisF: hisF (HWD60_04470); imidazole glycerol-phosphate synthase subunit HisH: hisH (HWD60_04465).
Step 6: D-erythro-1-(Imidazol-4-yl)glycerol 3-phosphate <=> 3-(Imidazol-4-yl)-2-oxopropyl phosphate. D-erythro-1-(Imidazol-4-yl)glycerol 3-phosphate <=> 3-(Imidazol-4-yl)-2-oxopropyl phosphate + H2O (R03457, EC 4.2.1.19). Catalysed by imidazoleglycerol-phosphate dehydratase: hisB (HWD60_04455).
Step 7: 3-(Imidazol-4-yl)-2-oxopropyl phosphate <=> L-Histidinol phosphate. L-Histidinol phosphate + 2-Oxoglutarate <=> 3-(Imidazol-4-yl)-2-oxopropyl phosphate + L-Glutamate (R03243, EC 2.6.1.9). Catalysed by histidinol-phosphate aminotransferase: HWD60_16725.
Step 8: L-Histidinol phosphate <=> L-Histidinol. L-Histidinol phosphate + H2O <=> L-Histidinol + Orthophosphate (R03013, EC 3.1.3.15). Catalysed by histidinol-phosphatase: hisN (HWD60_10860).
Step 9: L-Histidinol <=> L-Histidinal. L-Histidinol + NAD+ <=> L-Histidinal + NADH + H+ (R03012, EC 1.1.1.23). Catalysed by histidinol dehydrogenase: hisD (HWD60_17015).
Step 10: L-Histidinal <=> L-Histidine. L-Histidinal + H2O + NAD+ <=> L-Histidine + NADH + H+ (R01163, EC 1.1.1.23). Catalysed by histidinol dehydrogenase: hisD.

## Lysine biosynthesis, succinyl-DAP pathway, aspartate => lysine (module M00016, partly present)
Step 1: L-Aspartate <=> 4-Phospho-L-aspartate. Reaction R00480 (HWD60_18195), as in step 1 of module M00018.
Step 2: 4-Phospho-L-aspartate <=> L-Aspartate 4-semialdehyde. Reaction R02291 (HWD60_12880), as in step 2 of module M00018.
Step 3: L-Aspartate 4-semialdehyde <=> (2S,4S)-4-Hydroxy-2,3,4,5-tetrahydrodipicolinate. L-Aspartate 4-semialdehyde + Pyruvate <=> (2S,4S)-4-Hydroxy-2,3,4,5-tetrahydrodipicolinate + H2O (R10147, EC 4.3.3.7). Catalysed by 4-hydroxy-tetrahydrodipicolinate synthase: HWD60_15395, HWD60_20030.
